A KEGG organism pathway
Organism: Amycolatopsis sp. EV170708-02-1 (Prokaryotes > Bacteria > Actinomycetota > Amycolatopsis)
Projected from a reference pathway through KEGG orthologs, so not all of it need apply to this organism.

Genes:
MJQ72_27035: single-stranded DNA-binding protein [K03111]
MJQ72_31530: single-stranded DNA-binding protein [K03111]
MJQ72_42270: single-stranded DNA-binding protein [K03111]
recF (MJQ72_41845): (GenBank) DNA replication/repair protein RecF [K03629]
recO (MJQ72_30610): (GenBank) DNA repair protein RecO [K03584]
recR (MJQ72_44075): (GenBank) recombination mediator RecR [K06187]
recA (MJQ72_05245): (GenBank) recombinase RecA [K03553]
polA (MJQ72_24280): (GenBank) DNA polymerase I [K02335; EC 2.7.7.7]
ruvB (MJQ72_21280): (GenBank) Holliday junction branch migration DNA helicase RuvB [K03551; EC 5.6.2.4]
ruvC (MJQ72_21290): (GenBank) crossover junction endodeoxyribonuclease RuvC [K01159; EC 3.1.21.10]
recG (MJQ72_29935): (GenBank) ATP-dependent DNA helicase RecG [K03655; EC 5.6.2.4]
dnaE (MJQ72_28165): (GenBank) DNA polymerase III subunit alpha [K02337; EC 2.7.7.7]
dnaN (MJQ72_41855): (GenBank) DNA polymerase III subunit beta [K02338; EC 2.7.7.7]
dnaN (MJQ72_44395): (GenBank) DNA polymerase III subunit beta [K02338; EC 2.7.7.7]
MJQ72_44045: DNA polymerase III subunit gamma and tau [K02343; EC 2.7.7.7]
holA (MJQ72_30965): (GenBank) DNA polymerase III subunit delta [K02340; EC 2.7.7.7]
MJQ72_11775: DNA polymerase III subunit delta' [K02341; EC 2.7.7.7]
MJQ72_27880: DEDD exonuclease domain-containing protein [K02342; EC 2.7.7.7]
MJQ72_40935: 3'-5' exonuclease [K02342; EC 2.7.7.7]
MJQ72_03005: primosomal protein N' [K04066; EC 5.6.2.4]

Name of this pathway: Homologous recombination - Amycolatopsis sp. EV170708-02-1
KEGG pathway amye03440
Class: Genetic Information Processing > Replication and repair

Homologous recombination (HR) is essential for the accurate repair of DNA double-strand breaks (DSBs), potentially lethal lesions. HR takes place in the late S-G2 phase of the cell cycle and involves the generation of a single-stranded region of DNA, followed by strand invasion, formation of a Holliday junction, DNA synthesis using the intact strand as a template, branch migration and resolution. It is investigated that RecA/Rad51 family proteins play a central role. The breast cancer susceptibility protein Brca2 and the RecQ helicase BLM (Bloom syndrome mutated) are tumor suppressors that maintain genome integrity, at least in part, through HR.
